AGORA 1.03 Streptococcus sp. I-P16: Reactions with no subsystem
Organism: Streptococcus sp. I-P16
3 reactions and 8 genes.

1. ATP synthase (four protons for one ATP) (ATPS4)
   ADP [cytosol] + 4 H+ [extracellular space] + phosphate [cytosol] -> ATP [cytosol] + H2O [cytosol] + 3 H+ [cytosol]
   Genes: 1156433.4.peg.512 and 1156433.4.peg.515 and 1156433.4.peg.514 and 1156433.4.peg.518 and 1156433.4.peg.517 and 1156433.4.peg.516 and 1156433.4.peg.513 and 1156433.4.peg.519

2. Ferricytochrome-c:Fe2+ oxidoreductase (FICYTCOX)
   Fe2+ + Ferricytochrome c -> Fe3+ + Ferrocytochrome C  (cytosol)

3. biomass205
   0.0079397 10-Formyltetrahydrofolate + 0.0079397 2-Demethylmenaquinone 8 + 0.0079397 5-Methyltetrahydrofolate + 0.0079397 acyl carrier protein + 0.0018061 Peptidoglycan polymer (n subunits) + 0.0079397 Adenosylcobalamin + 0.0018061 Anteisoheptadecanoyllipoteichoic acid (n=24), linked, unsubstituted + 0.0018061 Anteisoheptadecanoyllipoteichoic acid (n=24), linked, N-acetyl-D-glucosamine + 0.0018061 Anteisoheptadecanoyllipoteichoic acid (n=24), linked, D-alanine substituted + 0.0018061 Anteisoheptadecanoyllipoteichoic acid (n=24), linked, glucose substituted + 0.26756 L-alanine + 0.0079397 S-Adenosyl-L-methionine + 0.1934 L-argininium(1+) + 0.14833 L-asparagine + 0.14833 L-aspartate(1-) + 41.2914 ATP + 0.0079397 calcium(2+) + 0.0079397 Chloride + 0.0085871 cardiolipin (tetraoctadecanoyl, n-C18:0) + 0.0085871 cardiolipin (14-methyl-hexadecanoyl, anteiso-C17) + 0.0085871 cardiolipin (15-methyl-hexadecanoyl, iso-C17) + 0.0079397 CoA + 0.0079397 Co2+ + 0.026124 CTP + 0.0079397 Cu2+ + 0.056954 L-cysteine + 0.013437 dATP + 0.013437 dCTP + 0.013437 dGTP + DNA replication + 0.013437 dTTP + 0.0079397 FAD + 0.0079397 Fe2+ + 0.0079397 Fe3+ + 0.26101 L-glutamine + 0.26101 L-glutamate(1-) + 0.40933 Glycine + 0.0018061 glycerol teichoic acid (n=45), linked, unsubstituted + 0.0018061 glycerol teichoic acid (n=45), linked, D-ala substituted + 0.0018061 glycerol teichoic acid (n=45), linked, glucose substituted + 0.0079397 Reduced glutathione + 0.042403 GTP + 37.16 H2O + 0.081948 L-histidine + 0.0018061 Isoheptadecanoyllipoteichoic acid (n=24), linked, unsubstituted + 0.0018061 Isoheptadecanoyllipoteichoic acid (n=24), linked, N-acetyl-D-glucosamine + 0.0018061 Isoheptadecanoyllipoteichoic acid (n=24), linked, D-alanine substituted + 0.0018061 Isoheptadecanoyllipoteichoic acid (n=24), linked, glucose substituted + 0.27043 L-isoleucine + 0.0079397 potassium + 0.34746 L-leucine + 0.3237 L-lysinium(1+) + 0.1135 L-methionine + 0.0079397 magnesium + 0.0079397 Mn2+ + 0.0079397 Menaquinone 8 + 0.0079397 NAD+ + 0.0079397 NADP+ + 0.0085871 phosphatidylethanolamine (dioctadecanoyl, n-C18:0) + 0.0085871 Phosphatidylethanolamine (14-methyl-hexadecanoyl, anteiso-C17) + 0.0085871 Phosphatidylethanolamine (15-methyl-hexadecanoyl, iso-C17) + 0.0085871 Phosphatidylglycerol (dioctadecanoyl, n-C18:0) + 0.0085871 Phosphatidylglycerol (14-methyl-hexadecanoyl, anteiso-C17) + 0.0085871 Phosphatidylglycerol (15-methyl-hexadecanoyl, iso-C17) + 0.17619 L-phenylalanine + 0.0079397 Protoheme + 0.16103 L-proline + Protein biosynthesis + 0.0079397 Putrescine + 0.0079397 Pyridoxal 5-phosphate + 0.0079397 Ubiquinone-8 + 0.0079397 Riboflavin + RNA transcription + 0.21675 L-serine + 0.0079397 Siroheme + 0.0079397 sulfate + 0.0079397 Spermidine + 0.0018061 Stearoyllipoteichoic acid (n=24), linked, unsubstituted + 0.0018061 Stearoyllipoteichoic acid (n=24), linked, N-acetyl-D-glucosamine + 0.0018061 Stearoyllipoteichoic acid (n=24), linked, D-alanine substituted + 0.0018061 Stearoyllipoteichoic acid (n=24), linked, glucose substituted + 0.0018061 minor teichoic acid (acetylgalactosamine glucose phosphate, n=30) + 0.0079397 5,6,7,8-Tetrahydrofolate + 0.0079397 Thiamine diphosphate + 0.18684 L-threonine + 0.054496 L-tryptophan + 0.11104 L-tyrosine + 0.0018061 Undecaprenyl diphosphate + 0.028225 UTP + 0.30772 L-valine + 0.0079397 Zinc -> 0.0072242 Peptidoglycan polymer (n-1 subunits) + 41.257 ADP + 0.0079397 apoprotein + Produced biomass + 0.0079397 Cobinamide + 0.0079397 5,6-Dimethylbenzimidazole + 41.257 H+ + 41.2491 phosphate + 0.18489 Diphosphate  (cytosol)

Genes: 1156433.4.peg.512, 1156433.4.peg.515, 1156433.4.peg.514, 1156433.4.peg.518, 1156433.4.peg.517, 1156433.4.peg.516, 1156433.4.peg.513, 1156433.4.peg.519